# Cardiolipin Biosynthesis CL(22:5(4Z,7Z,10Z,13Z,16Z)/22:5(4Z,7Z,10Z,13Z,16Z)/18:1(9Z)/18:1(9Z)) (SMP0254132)

Organism: Homo sapiens
Category: Metabolite Pathway / Metabolic

## Description
Cardiolipin (CL) is an important component of the inner mitochondrial membrane where it constitutes about 20% of the total lipid composition. It is essential for the optimal function of numerous enzymes that are involved in mitochondrial energy metabolism (Wikipedia). Cardiolipin biosynthesis occurs mainly in the mitochondria, but there also exists an alternative synthesis route for CDP-diacylglycerol that takes place in the endoplasmic reticulum. This second route may supplement this pathway. All membrane-localized enzymes are coloured dark green in the image. First, dihydroxyacetone phosphate (or glycerone phosphate) from glycolysis is used by the cytosolic enzyme glycerol-3-phosphate dehydrogenase [NAD(+)] to synthesize sn-glycerol 3-phosphate. Second, the mitochondrial outer membrane enzyme glycerol-3-phosphate acyltransferase esterifies an acyl-group to the sn-1 position of sn-glycerol 3-phosphate to form 1-acyl-sn-glycerol 3-phosphate (lysophosphatidic acid or LPA). Third, the enzyme 1-acyl-sn-glycerol-3-phosphate acyltransferase converts LPA into phosphatidic acid (PA or 1,2-diacyl-sn-glycerol 3-phosphate) by esterifying an acyl-group to the sn-2 position of the glycerol backbone. PA is then transferred to the inner mitochondrial membrane to continue cardiolipin synthesis. Fourth, magnesium-dependent phosphatidate cytidylyltransferase catalyzes the conversion of PA into CDP-diacylglycerol. Fifth, CDP-diacylglycerol--glycerol-3-phosphate 3-phosphatidyltransferase synthesizes phosphatidylglycerophosphate (PGP). Sixth, phosphatidylglycerophosphatase and protein-tyrosine phosphatase dephosphorylates PGP to form phosphatidylglycerol (PG). Last, cardiolipin synthase catalyzes the synthesis of cardiolipin by transferring a phosphatidyl group from a second CDP-diacylglycerol to PG. It requires a divalent metal cation cofactor.

## References
PMID 16678169, PMID 21173190, PMID 22409430, PMID 16460752, PMID 24549054, PMID 7772607, PMID 14702039, PMID 17974005